230_or_mb1_mdr_rdr_dp_mb2_lib_bz_fix (JorgeAEP/JorgeEspejel_MasterThesis): Valine, leucine, and isoleucine metabolism
Organism: an organism or community that the file does not name
22 reactions and 20 genes.
The model file names no subsystems; reactions are grouped by the subsystem or pathway that their identifiers have in BiGG, VMH, KEGG or MetaCyc, so a group may be only a fragment of its pathway.

- 2 Isobutyryl-CoA + O2 -> 2 2-Methylprop-2-enoyl-CoA + 2 H2O in the cytosol. Acyl CoA dehydrogenase  isobutyryl CoA (EC 1.3.99.2), encoded by OLAFBI_01735 or OLAFBI_04067.
- (R)-2,3-Dihydroxy-3-methylbutanoate -> 3-Methyl-2-oxobutanoate + H2O in the cytosol. Dihydroxy-acid dehydratase (2,3-dihydroxy-3-methylbutanoate) (EC 4.2.1.9), encoded by OLAFBI_00615.
- 3-Methyl-2-oxobutanoate + Acetyl-CoA + H2O -> 3-Carboxy-3-hydroxy-4-methylpentanoate + CoA + H+ in the cytosol. 2-isopropylmalate synthase (EC 2.3.3.13), encoded by OLAFBI_00613 or OLAFBI_03347.
- 2-Isopropylmaleate + H2O <-> 3-Carboxy-3-hydroxy-4-methylpentanoate in the cytosol. 2-isopropylmalate hydratase (EC 4.2.1.33), encoded by OLAFBI_03349 or OLAFBI_03350 or (OLAFBI_03349 and OLAFBI_03350).
- H2O + NAD+ + L-Valine <-> 3-Methyl-2-oxobutanoate + H+ + NADH + Ammonium in the cytosol. Valine dehydrogenase (EC 1.4.1.23, 1.4.1.9), encoded by OLAFBI_04367.
- 2-Oxoglutarate + L-Valine <-> 3-Methyl-2-oxobutanoate + L-Glutamate in the cytosol. Valine transaminase (EC 2.6.1.42, 2.6.1.6), encoded by OLAFBI_01750 or OLAFBI_02237.
- 3-Methyl-2-oxobutanoate + L-Alanine <-> Pyruvate + L-Valine in the cytosol. Valine-pyruvate aminotransferase (EC 2.6.1.66), encoded by OLAFBI_00501.
- 2-Oxobutanoate + H+ + Pyruvate -> (S)-2-Aceto-2-hydroxybutanoate + CO2 in the cytosol. 2-aceto-2-hydroxybutanoate synthase (EC 2.2.1.6), encoded by OLAFBI_00616 or OLAFBI_00617 or (OLAFBI_00616 and OLAFBI_00617).
- (S)-2-Aceto-2-hydroxybutanoate + H+ + NADPH <-> (R)-2,3-Dihydroxy-3-methylpentanoate + NADP+ in the cytosol. Ketol-acid reductoisomerase (2-Acetolactate) (EC 1.1.1.86), encoded by OLAFBI_00618.
- (R)-2,3-Dihydroxy-3-methylpentanoate -> (S)-3-Methyl-2-oxopentanoate + H2O in the cytosol. Dihydroxy-acid dehydratase (2,3-dihydroxy-3-methylpentanoate) (EC 4.2.1.9), encoded by OLAFBI_00615.
- 2-Oxoglutarate + L-Isoleucine <-> (S)-3-Methyl-2-oxopentanoate + L-Glutamate in the cytosol. Isoleucine transaminase (EC 2.6.1.42), encoded by OLAFBI_01750 or OLAFBI_02237.
- 2-Oxoglutarate + L-Leucine <-> 4-Methyl-2-oxopentanoate + L-Glutamate in the cytosol. Leucine transaminase (EC 2.6.1.42, 2.6.1.6, 2.6.1.67), encoded by OLAFBI_01750 or OLAFBI_02237.
- H2O + L-Leucine + NAD+ <-> 4-Methyl-2-oxopentanoate + H+ + NADH + Ammonium in the cytosol. L leucine dehydrogenase (EC 1.4.1.9), encoded by OLAFBI_04367.
- H+ + 2 Pyruvate -> (S)-2-Acetolactate + CO2 in the cytosol. Acetolactate synthase (EC 2.2.1.6), encoded by OLAFBI_00616 or OLAFBI_00617 or (OLAFBI_00616 and OLAFBI_00617).
- (R)-2,3-Dihydroxy-3-methylbutanoate + NADP+ <-> (S)-2-Acetolactate + H+ + NADPH in the cytosol. Ketol-acid reductoisomerase (2,3-dihydroxy-3-methylbutanoate) (EC 1.1.1.383, 1.1.1.86), encoded by OLAFBI_00618.
- 3-Carboxy-2-hydroxy-4-methylpentanoate + NAD+ -> 3-Carboxy-4-methyl-2-oxopentanoate + H+ + NADH in the cytosol. 3-isopropylmalate dehydrogenase (EC 1.1.1.85), encoded by OLAFBI_00614 or OLAFBI_03346.
- 3-Carboxy-4-methyl-2-oxopentanoate + H+ -> 4-Methyl-2-oxopentanoate + CO2 in the cytosol. 2-Oxo-4-methyl-3-carboxypentanoate decarboxylation (EC 1.1.1.85), encoded by OLAFBI_03346 (can also be spontaneous).
- 3-Carboxy-2-hydroxy-4-methylpentanoate <-> 2-Isopropylmaleate + H2O in the cytosol. 3-isopropylmalate dehydratase (EC 4.2.1.33), encoded by OLAFBI_03349 or OLAFBI_03350 or (OLAFBI_03349 and OLAFBI_03350).
- FAD + 2-methylbutanoyl-CoA -> FADH2 + 4 H+ + Trans-2-Methylbut-2-enoyl-CoA in the cytosol. MB2CFO, encoded by OLAFBI_02545.
- 2-Methyl-3-oxopropanoate + CoA + NAD+ -> CO2 + NADH + Propanoyl-CoA in the cytosol. Methylmalonate semialdehyde dehydrogenase (EC 1.2.1.27), encoded by OLAFBI_00853.
- L-Threonine -> 2-Oxobutanoate + Ammonium in the cytosol. L-threonine deaminase (EC 4.3.1.19), encoded by OLAFBI_01691 or OLAFBI_04038.
- 2-Oxobutanoate + Hydroxy ethyl Thiamin diphosphate -> (S)-2-Aceto-2-hydroxybutanoate + Thiamine diphosphate in the cytosol. Isoleucine biosynthesi step i, encoded by OLAFBI_00616.